One subsystem of ecModel_batch (SysBioChalmers/EnzymeConstrained_humanModels), a genome-scale metabolic model of Homo sapiens: 39 reactions and 11 genes.

1. (arm)
   H+ + heptadecanoyl-CoA + malonyl-CoA => pmet_HMR_2259  (cytosol)
   Genes: ELOVL5 or ELOVL1 or ELOVL7 or ELOVL6 or ELOVL2

2. (No1)
   0.00010288 prot_Q9NYP7 [extracellular] + pmet_HMR_2259 [cytosol] => 3-oxononadecanoyl-CoA [cytosol] + CO2 [cytosol] + CoA [cytosol]
   Genes: ELOVL5

3. (No1)
   3-oxononadecanoyl-CoA [cytosol] + H+ [cytosol] + NADPH [cytosol] + 4.7893e-05 prot_Q53GQ0 [extracellular] => 3-hydroxynonadecanoyl-CoA [cytosol] + NADP+ [cytosol]
   Genes: HSD17B12

4. (arm)
   3-hydroxynonadecanoyl-CoA => pmet_HMR_2261  (cytosol)
   Genes: HACD3 or HIGD2A or HACD1 or HACD2

5. (No1)
   6.6138e-11 prot_Q9P035 [extracellular] + pmet_HMR_2261 [cytosol] => (2E)-nonadecenoyl-CoA [cytosol] + H2O [cytosol]
   Genes: HACD3

6. (No1)
   (2E)-nonadecenoyl-CoA [cytosol] + H+ [cytosol] + NADPH [cytosol] + 0.0016244 prot_Q9NZ01 [extracellular] => NADP+ [cytosol] + nonadecanoyl-CoA [cytosol]
   Genes: TECR

7. (arm)
   H+ + malonyl-CoA + nonadecanoyl-CoA => pmet_HMR_2263  (cytosol)
   Genes: ELOVL5 or ELOVL1 or ELOVL7 or ELOVL6 or ELOVL2

8. (No1)
   0.00010288 prot_Q9NYP7 [extracellular] + pmet_HMR_2263 [cytosol] => 3-oxoheneicosanoyl-CoA [cytosol] + CO2 [cytosol] + CoA [cytosol]
   Genes: ELOVL5

9. (No1)
   3-oxoheneicosanoyl-CoA [cytosol] + H+ [cytosol] + NADPH [cytosol] + 4.7893e-05 prot_Q53GQ0 [extracellular] => 3-hydroxyheneicosanoyl-CoA [cytosol] + NADP+ [cytosol]
   Genes: HSD17B12

10. (arm)
   3-hydroxyheneicosanoyl-CoA => pmet_HMR_2265  (cytosol)
   Genes: HACD3 or HIGD2A or HACD1 or HACD2

11. (No1)
   6.6138e-11 prot_Q9P035 [extracellular] + pmet_HMR_2265 [cytosol] => (2E)-heneicosenoyl-CoA [cytosol] + H2O [cytosol]
   Genes: HACD3

12. (No1)
   (2E)-heneicosenoyl-CoA [cytosol] + H+ [cytosol] + NADPH [cytosol] + 0.0016244 prot_Q9NZ01 [extracellular] => heneicosanoyl-CoA [cytosol] + NADP+ [cytosol]
   Genes: TECR

13. (arm)
   H+ + heneicosanoyl-CoA + malonyl-CoA => pmet_HMR_2267  (cytosol)
   Genes: ELOVL5 or ELOVL1 or ELOVL7 or ELOVL6 or ELOVL2

14. (No1)
   0.00010288 prot_Q9NYP7 [extracellular] + pmet_HMR_2267 [cytosol] => 3-oxotricosanoyl-CoA [cytosol] + CO2 [cytosol] + CoA [cytosol]
   Genes: ELOVL5

15. (No1)
   3-oxotricosanoyl-CoA [cytosol] + H+ [cytosol] + NADPH [cytosol] + 4.7893e-05 prot_Q53GQ0 [extracellular] => 3-hydroxytricosanoyl-CoA [cytosol] + NADP+ [cytosol]
   Genes: HSD17B12

16. (arm)
   3-hydroxytricosanoyl-CoA => pmet_HMR_2269  (cytosol)
   Genes: HACD3 or HIGD2A or HACD1 or HACD2

17. (No1)
   6.6138e-11 prot_Q9P035 [extracellular] + pmet_HMR_2269 [cytosol] => (2E)-tricosenoyl-CoA [cytosol] + H2O [cytosol]
   Genes: HACD3

18. (No1)
   (2E)-tricosenoyl-CoA [cytosol] + H+ [cytosol] + NADPH [cytosol] + 0.0016244 prot_Q9NZ01 [extracellular] => NADP+ [cytosol] + tricosanoyl-CoA [cytosol]
   Genes: TECR

19. (No2)
   6.6138e-11 prot_Q9BW72 [extracellular] + pmet_HMR_2269 [cytosol] => (2E)-tricosenoyl-CoA [cytosol] + H2O [cytosol]
   Genes: HIGD2A

20. (No3)
   6.6138e-11 prot_B0YJ81 [extracellular] + pmet_HMR_2269 [cytosol] => (2E)-tricosenoyl-CoA [cytosol] + H2O [cytosol]
   Genes: HACD1

21. (No4)
   6.6138e-11 prot_Q6Y1H2 [extracellular] + pmet_HMR_2269 [cytosol] => (2E)-tricosenoyl-CoA [cytosol] + H2O [cytosol]
   Genes: HACD2

22. (No2)
   0.00010288 prot_Q9BW60 [extracellular] + pmet_HMR_2267 [cytosol] => 3-oxotricosanoyl-CoA [cytosol] + CO2 [cytosol] + CoA [cytosol]
   Genes: ELOVL1

23. (No3)
   0.00010288 prot_A1L3X0 [extracellular] + pmet_HMR_2267 [cytosol] => 3-oxotricosanoyl-CoA [cytosol] + CO2 [cytosol] + CoA [cytosol]
   Genes: ELOVL7

24. (No4)
   0.00010288 prot_Q9H5J4 [extracellular] + pmet_HMR_2267 [cytosol] => 3-oxotricosanoyl-CoA [cytosol] + CO2 [cytosol] + CoA [cytosol]
   Genes: ELOVL6

25. (No5)
   0.00010288 prot_Q9NXB9 [extracellular] + pmet_HMR_2267 [cytosol] => 3-oxotricosanoyl-CoA [cytosol] + CO2 [cytosol] + CoA [cytosol]
   Genes: ELOVL2

26. (No2)
   6.6138e-11 prot_Q9BW72 [extracellular] + pmet_HMR_2265 [cytosol] => (2E)-heneicosenoyl-CoA [cytosol] + H2O [cytosol]
   Genes: HIGD2A

27. (No3)
   6.6138e-11 prot_B0YJ81 [extracellular] + pmet_HMR_2265 [cytosol] => (2E)-heneicosenoyl-CoA [cytosol] + H2O [cytosol]
   Genes: HACD1

28. (No4)
   6.6138e-11 prot_Q6Y1H2 [extracellular] + pmet_HMR_2265 [cytosol] => (2E)-heneicosenoyl-CoA [cytosol] + H2O [cytosol]
   Genes: HACD2

29. (No2)
   0.00010288 prot_Q9BW60 [extracellular] + pmet_HMR_2263 [cytosol] => 3-oxoheneicosanoyl-CoA [cytosol] + CO2 [cytosol] + CoA [cytosol]
   Genes: ELOVL1

30. (No3)
   0.00010288 prot_A1L3X0 [extracellular] + pmet_HMR_2263 [cytosol] => 3-oxoheneicosanoyl-CoA [cytosol] + CO2 [cytosol] + CoA [cytosol]
   Genes: ELOVL7

31. (No4)
   0.00010288 prot_Q9H5J4 [extracellular] + pmet_HMR_2263 [cytosol] => 3-oxoheneicosanoyl-CoA [cytosol] + CO2 [cytosol] + CoA [cytosol]
   Genes: ELOVL6

32. (No5)
   0.00010288 prot_Q9NXB9 [extracellular] + pmet_HMR_2263 [cytosol] => 3-oxoheneicosanoyl-CoA [cytosol] + CO2 [cytosol] + CoA [cytosol]
   Genes: ELOVL2

33. (No2)
   6.6138e-11 prot_Q9BW72 [extracellular] + pmet_HMR_2261 [cytosol] => (2E)-nonadecenoyl-CoA [cytosol] + H2O [cytosol]
   Genes: HIGD2A

34. (No3)
   6.6138e-11 prot_B0YJ81 [extracellular] + pmet_HMR_2261 [cytosol] => (2E)-nonadecenoyl-CoA [cytosol] + H2O [cytosol]
   Genes: HACD1

35. (No4)
   6.6138e-11 prot_Q6Y1H2 [extracellular] + pmet_HMR_2261 [cytosol] => (2E)-nonadecenoyl-CoA [cytosol] + H2O [cytosol]
   Genes: HACD2

36. (No2)
   0.00010288 prot_Q9BW60 [extracellular] + pmet_HMR_2259 [cytosol] => 3-oxononadecanoyl-CoA [cytosol] + CO2 [cytosol] + CoA [cytosol]
   Genes: ELOVL1

37. (No3)
   0.00010288 prot_A1L3X0 [extracellular] + pmet_HMR_2259 [cytosol] => 3-oxononadecanoyl-CoA [cytosol] + CO2 [cytosol] + CoA [cytosol]
   Genes: ELOVL7

38. (No4)
   0.00010288 prot_Q9H5J4 [extracellular] + pmet_HMR_2259 [cytosol] => 3-oxononadecanoyl-CoA [cytosol] + CO2 [cytosol] + CoA [cytosol]
   Genes: ELOVL6

39. (No5)
   0.00010288 prot_Q9NXB9 [extracellular] + pmet_HMR_2259 [cytosol] => 3-oxononadecanoyl-CoA [cytosol] + CO2 [cytosol] + CoA [cytosol]
   Genes: ELOVL2

Genes: ELOVL5, ELOVL1, ELOVL7, ELOVL6, ELOVL2, HSD17B12, HACD3, HIGD2A, HACD1, HACD2, TECR

Subsystem: Fatty acid elongation (odd-chain)